AGORA2 Delftia acidovorans CCUG 274B: N-glycan degradation
Organism: Delftia acidovorans CCUG 274B
6 reactions and 6 genes.

1. 1-beta-Aspartyl-N-acetyl-D-glucosaminylamine L-asparaginohydrolase (AAGAAH)
   N4-(Acetyl-Beta-D-Glucosaminyl)Asparagine + H2O <-> N-acetyl-D-glucosamine + L-asparagine  (cytosol)
   Genes: WP_034399627.1

2. CMP-N-acetylneuraminate:alpha-N-acetylneuraminyl-2,3-beta-D-galactoside alpha-2,8-N-acetylneuraminyltransferase (ANANBGANANT)
   CMP-N-acetyl-beta-neuraminate(2-) + alpha-N-acetylneuraminosyl-(2->3)-beta-D-galactosyl-(1->4)-beta-D-glucosylceramide(1-) <-> CMP + GD3 + H+  (cytosol)
   Genes: HMPREF9701_RS09595

3. CMP-N-acetylneuraminate:alpha-N-acetylneuraminyl-2,3-beta-D-galactoside alpha-2,8-N-acetylneuraminyltransferase (ANANGAANT)
   alpha-N-Acetylneuraminyl-2,3-beta-D-galactosyl-R + CMP-N-acetyl-beta-neuraminate(2-) <-> alpha-N-Acetylneuraminyl-2,8-alpha-N-acetylneuraminyl-2,3-beta-D- galactosyl-R + CMP + H+  (cytosol)
   Genes: HMPREF9701_RS09595

4. beta-L-galactose-1-phosphate phosphohydrolase (BGALPPH)
   D-galactopyranose 1-phosphate + H2O <-> L-Galactose + phosphate  (cytosol)
   Genes: WP_016448413.1

5. Acyl-CoA:beta-D-galactoside 6-acetyltransferase (G6AT)
   Acetyl-CoA + beta-D-Galactoside <-> 6-Acetyl-beta-D-galactoside + CoA  (cytosol)
   Genes: WP_016445781.1

6. UDP-alpha-D-galactose:D-galactosyl-(1->4)-beta-D-glucosyl-R 3-beta-galactosyltransferase (GALGGT)
   D-Galactosyl-1,4-beta-D-glucosyl-R + UDP-D-galactose(2-) <-> D-Galactosyl-1,3-beta-D-galactosyl-1,4-beta-D-glucosyl-R + H+ + UDP  (cytosol)
   Genes: HMPREF9701_RS30740 or WP_016447478.1

Genes: WP_034399627.1, HMPREF9701_RS09595, WP_016448413.1, WP_016445781.1, HMPREF9701_RS30740, WP_016447478.1